Biotin metabolism in Enterococcus faecalis X98
Subsystem of AGORA2 Enterococcus faecalis X98, a genome-scale metabolic model of Enterococcus faecalis X98, version 2.01. It holds 3 reactions and 7 genes.

1. Biotin-amide amidohydrolase
   Biotin amide + H2O ⇌ Biotin + Ammonium  (cytosol)
   Genes: EFOG_RS04600 or EFOG_RS11975

2. biotin-carboxyl-carrier-protein:carbon-dioxide ligase (ADP-forming)
   Holocarboxylase (biotin covalent bound to Lys residue of apoC) + ATP + Bicarbonate → ADP + Carboxybiotin-carboxyl-carrier protein + H+ + phosphate  (cytosol)
   Genes: (EFOG_RS10610 and unknown gene and EFOG_RS04325 and EFOG_RS10620) or (WP_002398788.1 or WP_002381811.1)

3. Biotinidase (Biotin), EC 3.5.1.12
   Biocytin + H2O → Biotin + L-lysine  (cytosol)
   Genes: EFOG_RS11975 or EFOG_RS04600
   MetaNetX MNXR96331

Genes: EFOG_RS04600, EFOG_RS11975, EFOG_RS10610, EFOG_RS04325, EFOG_RS10620, WP_002398788.1, WP_002381811.1